One subsystem of SRR9222102.asm1 (Gibbons-Lab/2021_microbiome_course_data), a genome-scale metabolic model of an organism or community that the file does not name: 5 reactions and 3 genes.
The model file names no subsystems; reactions are grouped by the subsystem or pathway that their identifiers have in BiGG, VMH, KEGG or MetaCyc, so a group may be only a fragment of its pathway.

1. ARNO
   L-Arogenate + NAD+ => CO2 + H+ + NADH + L-Tyrosine  (cytosol)
   Genes: k141_25_11

2. L-Arogenate hydro-lyase, EC 4.2.1.51, 4.2.1.91
   L-Arogenate => CO2 + H2O + L-Phenylalanine  (cytosol)
   Genes: k141_25_16

3. C4HP
   3-(4-Hydroxyphenyl)pyruvate + H+ <=> 4-Hydroxyphenylacetaldehyde + CO2  (cytosol)

4. Quinate dehydrogenase  NADP
   NADP+ + Quinate <=> 3-Dehydroquinate + H+ + NADPH  (cytosol)
   Genes: k141_72_78

5. SKDH_1
   3-Dehydroshikimate + H+ + NADH => NAD+ + Shikimate  (cytosol)
   Genes: k141_72_78

Genes: k141_25_11, k141_25_16, k141_72_78

Subsystem: Phenylalanine, tyrosine and tryptophan biosynthesis